One subsystem of Genome-scale model of Yarrowia lipolytica W29 (yhong075-sketch/iyali26_gem), a genome-scale metabolic model of Yarrowia lipolytica: 32 reactions and 25 genes.

1. Aminoacetone:oxygen oxidoreductase(deaminating)(flavin-containing), EC 1.4.3.4
   H2O + Oxypurinol + aminoacetone -> Ammonium + Hydrogen peroxide + Methylglyoxal  (cytoplasm)

2. aspartate kinase, EC 2.7.2.4
   ATP + L-Aspartate -> ADP + 4-Phospho-L-aspartate  (cytoplasm)
   Genes: COBRAProtein184

3. aspartate-semialdehyde dehydrogenase, EC 1.2.1.11
   Ps hs 18 1 18 1 + NADPH + 4-Phospho-L-aspartate -> Phosphate + NADP+ + L-Aspartate 4-semialdehyde  (cytoplasm)
   Genes: COBRAProtein187

4. homoserine dehydrogenase (NADP), EC 1.1.1.3
   Ps hs 18 1 18 1 + NADPH + L-Aspartate 4-semialdehyde -> NADP+ + L-Homoserine  (cytoplasm)
   Genes: COBRAProtein424

5. homoserine kinase, EC 2.7.1.39
   ATP + L-Homoserine -> Ps hs 18 1 18 1 + ADP + O-Phospho-L-homoserine  (cytoplasm)
   Genes: COBRAProtein425

6. L-allo-threonine dehydrogenase
   NADP+ + L-Allo-threonine <-> Ps hs 18 1 18 1 + NADPH + L-2-Amino-3-oxobutanoate  (cytoplasm)
   Genes: COBRAProtein462

7. glycine C-acetyltransferase, EC 2.3.1.29
   CoA + L-2-Amino-3-oxobutanoate -> Acetyl-CoA + Glycine  (cytoplasm)

8. glycine hydroxymethyltransferase, EC 2.1.2.1
   L-Serine + 5,6,7,8-Tetrahydrofolate <-> H2O + 5,10-Methylenetetrahydrofolate + Glycine  (cytoplasm)
   Genes: COBRAProtein389 or COBRAProtein390

9. L-Serine:glyoxylate aminotransferase, EC 2.6.1.45
   Glyoxylate + L-Serine <-> Glycine + Hydroxypyruvate  (cytoplasm)
   Genes: COBRAProtein117

10. L-Serine:pyruvate aminotransferase, EC 2.6.1.51
   Pyruvate + L-Serine <-> L-Alanine + Hydroxypyruvate  (cytoplasm)
   Genes: COBRAProtein117

11. glyoxylate/hydroxypyruvate reductase
   Hydroxypyruvate <-> (S)-Glycerate  (cytoplasm)
   Genes: COBRAProtein996

12. glycine:oxygen oxidoreductase;Aminoacetic acid:oxygen oxidoreductase
   H2O + Oxypurinol + Glycine -> Ammonium + Glyoxylate + Hydrogen peroxide  (cytoplasm)
   Genes: COBRAProtein1047

13. threonine synthase, EC 4.2.3.1
   H2O + O-Phospho-L-homoserine -> Phosphate + L-Threonine  (cytoplasm)
   Genes: COBRAProtein52

14. L-threonine deaminase, EC 4.3.1.19
   L-Threonine -> Ammonium + 2-Oxobutanoate  (cytoplasm)
   Genes: COBRAProtein470

15. threonine aldolase, EC 4.1.2.5
   L-Threonine -> Acetaldehyde + Glycine  (cytoplasm)
   Genes: COBRAProtein461

16. glycine hydroxymethyltransferase, EC 2.1.2.1
   5,6,7,8-Tetrahydrofolate + L-Serine -> H2O + 5,10-Methylenetetrahydrofolate + Glycine  (mitochondria)
   Genes: COBRAProtein389 or COBRAProtein390

17. glycine-cleavage complex (lipoamide)
   Ps hs 18 1 18 1 + Glycine + Lipoamide -> Carbon monoxide + S aminomethyldihydrolipoamide  (mitochondria)
   Genes: COBRAProtein387 and COBRAProtein388 and COBRAProtein386 and COBRAProtein385

18. glycine-cleavage system (lipoamide)
   5,6,7,8-Tetrahydrofolate + S aminomethyldihydrolipoamide -> 5,10-Methylenetetrahydrofolate + Ammonium + Dihydrolipoamide  (mitochondria)
   Genes: COBRAProtein387 and COBRAProtein388 and COBRAProtein386 and COBRAProtein385

19. glycine-cleavage complex (lipoamide)
   NAD+ + Dihydrolipoamide -> Ps hs 18 1 18 1 + NADH + Lipoamide  (mitochondria)
   Genes: COBRAProtein387 and COBRAProtein388 and COBRAProtein386 and COBRAProtein385

20. glycine-cleavage complex (lipoylprotein), EC 1.4.4.2
   Ps hs 18 1 18 1 + Glycine + Lipoylprotein -> Carbon monoxide + S-Aminomethyldihydrolipoylprotein  (mitochondria)
   Genes: COBRAProtein385

21. glycine-cleavage complex (lipoylprotein), EC 2.1.2.10
   Ps hs 18 1 18 1 + 5,6,7,8-Tetrahydrofolate + S-Aminomethyldihydrolipoylprotein -> 5,10-Methylenetetrahydrofolate + Ammonium + Dihydrolipolprotein  (mitochondria)
   Genes: COBRAProtein388

22. glycine-cleavage complex (lipoylprotein), EC 1.8.1.4
   NAD+ + Dihydrolipolprotein -> Ps hs 18 1 18 1 + NADH + Lipoylprotein  (mitochondria)
   Genes: COBRAProtein386

23. L-allo-threonine aldolase, EC 4.1.2.5
   L-Allo-threonine -> Acetaldehyde + Glycine  (cytoplasm)
   Genes: COBRAProtein461

24. L-threonine deaminase, EC 4.3.1.19
   L-Threonine -> 2-Oxobutanoate + Ammonium  (mitochondria)
   Genes: COBRAProtein471

25. phosphoglycerate dehydrogenase, EC 1.1.1.95
   NAD+ + 3-Phospho-D-glycerate -> Ps hs 18 1 18 1 + NADH + 3-Phosphohydroxypyruvate  (cytoplasm)
   Genes: COBRAProtein566

26. phosphoserine transaminase, EC 2.6.1.52
   L-Glutamate + 3-Phosphohydroxypyruvate -> 2-Oxoglutarate + O-Phospho-L-serine  (cytoplasm)
   Genes: COBRAProtein582

27. phosphoserine phosphatase (L-serine), EC 3.1.3.3
   H2O + O-Phospho-L-serine -> Phosphate + L-Serine  (cytoplasm)
   Genes: COBRAProtein581

28. cystathionine beta-synthase, EC 4.2.1.22
   L-Homocysteine + L-Serine -> H2O + L-Cystathionine  (cytoplasm)
   Genes: COBRAProtein253

29. cystathionine g-lyase, EC 4.4.1.1
   H2O + L-Cystathionine -> Ammonium + 2-Oxobutanoate + L-Cysteine  (cytoplasm)
   Genes: COBRAProtein252 or COBRAProtein254

30. L-serine deaminase, EC 4.3.1.19
   L-Serine -> Pyruvate + Ammonium  (cytoplasm)
   Genes: COBRAProtein470

31. L-serine dehydrogenase, EC 1.1.1.276
   NADP+ + L-Serine -> Ps hs 18 1 18 1 + NADPH + L-alanylglycine  (cytoplasm)
   Genes: COBRAProtein462

32. serine racemase, EC 5.1.1.18
   L-Serine <-> D-Serine  (cytoplasm)
   Genes: COBRAProtein969

Genes: COBRAProtein184, COBRAProtein187, COBRAProtein253, COBRAProtein252, COBRAProtein254, COBRAProtein389, COBRAProtein390, COBRAProtein387, COBRAProtein388, COBRAProtein386, COBRAProtein385, COBRAProtein424, COBRAProtein425, COBRAProtein461, COBRAProtein462, COBRAProtein470, COBRAProtein471, COBRAProtein566, COBRAProtein581, COBRAProtein582, COBRAProtein52, COBRAProtein117, COBRAProtein969, COBRAProtein996, COBRAProtein1047

Subsystem: Glycine, serine and threonine metabolism